Pathway: Metabolic pathways - Oncorhynchus kisutch (coho salmon) (part 10 of 15)
KEGG pathway oki01100
Organism: Oncorhynchus kisutch (coho salmon) (Eukaryotes > Animals > Fishes > other Teleostei)
The steps and any description are KEGG's general ones. This genome's genes are matched to them by orthology.

## Further reactions
- Chitin <=> N-Acetyl-D-glucosamine. Chitin + H2O <=> N-Acetyl-D-glucosamine + Chitin (R01206, EC 3.2.1.14). Catalysed by chitinase: 109869787, 109869869, 109870252, 109870322, 109890263, chia.1 (109890264), 109893182, 109893239, 109900743, 109906604, 109908137.
- N-Acetyl-D-glucosamine <=> N-Acetyl-D-mannosamine (R01207, EC 5.1.3.8). Catalysed by N-acylglucosamine 2-epimerase: renbp (109869234).
- Chitin <=> Chitobiose. Chitin + H2O <=> Chitobiose + Chitin (R02334, EC 3.2.1.14). Catalysed by chitinase: 109869787, 109869869, 109870252, 109870322, 109890263, chia.1, 109893182, 109893239, 109900743, 109906604, 109908137.
- Chitobiose <=> N-Acetyl-D-glucosamine. Chitobiose + H2O <=> 2 N-Acetyl-D-glucosamine (R00022, EC 3.2.1.52). Catalysed by hexosaminidase: hexa, 109868685, hexb.
- Heme <=> Biliverdin. Heme + 3 [Reduced NADPH---hemoprotein reductase] + 3 Oxygen <=> Biliverdin + CO + Fe2+ + 3 [Oxidized NADPH---hemoprotein reductase] + 3 H2O (R00311, EC 1.14.14.18). Catalysed by heme oxygenase 1: 109876403, 109893520, hmox1a (109898653), 116355451, 116355452; heme oxygenase 2: hmox2b (109877356).
- Heme <=> Cytochrome c. Cytochrome c <=> Apocytochrome c + Heme (R02480, EC 4.4.1.17). Catalysed by cytochrome c heme-lyase: 109872048.
- Heme <=> Heme O. Heme + H2O + trans,trans-Farnesyl diphosphate <=> Heme O + Diphosphate (R07411, EC 2.5.1.141). Catalysed by heme o synthase: cox10 (109870236).
- Heme O <=> Heme A. Heme O + H2O + 2 Acceptor <=> Heme A + 2 Reduced acceptor (R07412, EC 1.17.99.9). Catalysed by heme a synthase: cox15 (109899574).
- L-Proline <=> Hydroxyproline. L-Proline + 2-Oxoglutarate + Oxygen <=> Hydroxyproline + Succinate + CO2 (R01252, EC 1.14.11.2). Catalysed by prolyl 4-hydroxylase: 109865379, 109870403, p4ha2 (109873139), 109889987, 109892961, 109906079, 109909290.
- Hydroxyproline <=> L-1-Pyrroline-3-hydroxy-5-carboxylate. Hydroxyproline + NAD+ <=> L-1-Pyrroline-3-hydroxy-5-carboxylate + NADH + H+ (R03291, EC 1.5.1.2). Catalysed by pyrroline-5-carboxylate reductase: pycr3, pycr1a, 109885730, 116358806, 116365189.
- Hydroxyproline <=> L-1-Pyrroline-3-hydroxy-5-carboxylate. Hydroxyproline + NADP+ <=> L-1-Pyrroline-3-hydroxy-5-carboxylate + NADPH + H+ (R03293, EC 1.5.1.2). Catalysed by pyrroline-5-carboxylate reductase: pycr3, pycr1a, 109885730, 116358806, 116365189.
- Hydroxyproline <=> L-1-Pyrroline-3-hydroxy-5-carboxylate. Hydroxyproline + Quinone <=> L-1-Pyrroline-3-hydroxy-5-carboxylate + Hydroquinone (R03295, EC 1.5.5.3). Catalysed by hydroxyproline dehydrogenase: prodh2 (109881735).
- alpha-D-Ribose 1-phosphate <=> D-Ribose 5-phosphate (R01057, EC 5.4.2.2, 5.4.2.7). Catalysed by phosphoglucomutase: 109874632, 109898136, pgm1; phosphoglucomutase / phosphopentomutase: pgm2, 116362654.
- UMP <=> UTP. UTP + H2O <=> UMP + Diphosphate (R00662, EC 3.6.1.9, 3.6.1.-). Catalysed by ectonucleotide pyrophosphatase/phosphodiesterase family member 1/3: 109866331, enpp1, 109907495; putative bifunctional nucleoside triphosphate pyrophosphatase / methyltransferase: asmtl.
- UMP <=> Uridine. UMP + H2O <=> Uridine + Orthophosphate (R00963, EC 3.1.3.5). Catalysed by 5'-nucleotidase: nt5m, 109866363, 109867263, 109868469, 109873717, 109883907, nt5c1aa, nt5c2a, 109893768, 109894946, 109896623, 109900888, 109904522; 5'-nucleotidase: nt5e, 109893981, 109900630.
- UMP <=> Uridine. UTP + Uridine <=> UDP + UMP (R00967). Catalysed by uridine kinase: si:ch211-243j20.2, uckl1b, 109874378, uck2b, uck1, 109898112, uck2a, 109908564.
- UMP <=> Uridine. GTP + Uridine <=> GDP + UMP (R00968, EC 2.7.1.48). Catalysed by uridine kinase: si:ch211-243j20.2, uckl1b, 109874378, uck2b, uck1, 109898112, uck2a, 109908564.
- UMP <=> Uridine. ITP + Uridine <=> IDP + UMP (R00970). Catalysed by uridine kinase: si:ch211-243j20.2, uckl1b, 109874378, uck2b, uck1, 109898112, uck2a, 109908564.
- UMP <=> Uridine. dGTP + Uridine <=> dGDP + UMP (R01880). Catalysed by uridine kinase: si:ch211-243j20.2, uckl1b, 109874378, uck2b, uck1, 109898112, uck2a, 109908564.
- UMP <=> Uridine. dTTP + Uridine <=> dTDP + UMP (R02097). Catalysed by uridine kinase: si:ch211-243j20.2, uckl1b, 109874378, uck2b, uck1, 109898112, uck2a, 109908564.
- UMP <=> Uridine. dCTP + Uridine <=> dCDP + UMP (R02327). Catalysed by uridine kinase: si:ch211-243j20.2, uckl1b, 109874378, uck2b, uck1, 109898112, uck2a, 109908564.
- UMP <=> Uridine. dUTP + Uridine <=> dUDP + UMP (R02332). Catalysed by uridine kinase: si:ch211-243j20.2, uckl1b, 109874378, uck2b, uck1, 109898112, uck2a, 109908564.
- Riboflavin <=> FMN. FMN + H2O <=> Riboflavin + Orthophosphate (R00548, EC 3.1.3.2). Catalysed by tartrate-resistant acid phosphatase type 5: acp5a (109876655); low molecular weight phosphotyrosine protein phosphatase: acp1.
- FAD <=> FMN. FAD + H2O <=> AMP + FMN (R00160, EC 3.6.1.9). Catalysed by ectonucleotide pyrophosphatase/phosphodiesterase family member 1/3: 109866331, enpp1, 109907495.
- Thiamin diphosphate <=> Thiamin monophosphate. Thiamin diphosphate + H2O <=> Thiamin monophosphate + Orthophosphate (R00615, EC 3.6.1.15). Catalysed by nucleoside-triphosphatase: ntpcr.
- Thiamin diphosphate <=> Thiamin triphosphate. Thiamin triphosphate + H2O <=> Thiamin diphosphate + Orthophosphate (R00618, EC 3.6.1.28). Catalysed by thiamine-triphosphatase: thtpa (109899353).
- Thiamin diphosphate <=> Thiamin triphosphate. Thiamin diphosphate + ADP <=> Thiamin triphosphate + AMP (R11319, EC 2.7.4.3). Catalysed by adenylate kinase: 109873782, 109876022, ak8, ak7b, 109898131, ak7a, 109902846, 109903669, 109907576, ak5.
- 1-Phosphatidyl-D-myo-inositol <=> Inositol 1-phosphate. 1-Phosphatidyl-D-myo-inositol + H2O <=> Inositol 1-phosphate + 1,2-Diacyl-sn-glycerol (R03332, EC 3.1.4.11, 4.6.1.13). Catalysed by phosphatidylinositol phospholipase C, gamma-1: 109882317, plcg1; 1-phosphatidylinositol phosphodiesterase: 109902038, si:dkey-266f7.9 (109903554); phosphatidylinositol phospholipase C, delta: 109865649, plcd3b, plcd4b, 109874794, 109882109, plcd1, plcd4a, 109893286, 109898380; phosphatidylinositol phospholipase C, beta: 109866240, 109884894, 109886387, 109893726, plcb3, plcb4, 109900969, plcb2, 109904135; phosphatidylinositol phospholipase C, gamma-2: plcg2; phosphatidylinositol phospholipase C, epsilon: plce1, 109869977, 109890051, 109898888; phosphatidylinositol phospholipase C, zeta: 109875729; phosphatidylinositol phospholipase C, eta: plch2a, 109878823, plch2b, plch1, 109907093.
- Inositol 1-phosphate <=> myo-Inositol. Inositol 1-phosphate + H2O <=> myo-Inositol + Orthophosphate (R01185, EC 3.1.3.25). Catalysed by myo-inositol-1(or 4)-monophosphatase: impa1, impa2, 109909531.
- myo-Inositol + CDP-diacylglycerol <=> 1-Phosphatidyl-D-myo-inositol. CDP-diacylglycerol + myo-Inositol <=> CMP + 1-Phosphatidyl-D-myo-inositol (R01802, EC 2.7.8.11). Catalysed by CDP-diacylglycerol--inositol 3-phosphatidyltransferase: cdipt (109893138).
- 1-Phosphatidyl-D-myo-inositol <=> 1-Phosphatidyl-1D-myo-inositol 3-phosphate. ATP + 1-Phosphatidyl-D-myo-inositol <=> ADP + 1-Phosphatidyl-1D-myo-inositol 3-phosphate (R03362, EC 2.7.1.137, 2.7.1.154). Catalysed by phosphatidylinositol 3-kinase: pik3c3 (109896951); phosphatidylinositol-4-phosphate 3-kinase: 109867651, pik3c2g (109875730), 109891616, 109893167, 109897747.
- 1-Phosphatidyl-D-myo-inositol <=> 1-Phosphatidyl-1D-myo-inositol 3-phosphate. 1-Phosphatidyl-1D-myo-inositol 3-phosphate + H2O <=> 1-Phosphatidyl-D-myo-inositol + Orthophosphate (R03363, EC 3.1.3.64, 3.1.3.67). Catalysed by myotubularin: 109881863, 109896872; phosphatidylinositol-3,4,5-trisphosphate 3-phosphatase and dual-specificity protein phosphatase PTEN: 109865358, 109870175, 109889949, 109899723.
- 1-Phosphatidyl-D-myo-inositol <=> 1-Phosphatidyl-1D-myo-inositol 4-phosphate. 1-Phosphatidyl-1D-myo-inositol 4-phosphate + H2O <=> 1-Phosphatidyl-D-myo-inositol + Orthophosphate (R11680, EC 3.1.3.-). Catalysed by phosphatidylinositol 4-phosphatase: 109880389, 109901862, 109907134, 109907691; phosphatidylinositol 4-phosphatase: inpp5f (109889766), 109899582.
- 1-Phosphatidyl-1D-myo-inositol 4-phosphate <=> 1-Phosphatidyl-D-myo-inositol 4,5-bisphosphate. 1-Phosphatidyl-D-myo-inositol 4,5-bisphosphate + H2O <=> 1-Phosphatidyl-1D-myo-inositol 4-phosphate + Orthophosphate (R04404, EC 3.1.3.36). Catalysed by inositol polyphosphate 5-phosphatase INPP5B/F: 109902160, ocrl (109905306), 109910168, 109910172; inositol polyphosphate 5-phosphatase INPP5E: inpp5e (109877644), 109895740; synaptojanin: synj1 (109881487).
- 1-Phosphatidyl-1D-myo-inositol 4-phosphate <=> 1-Phosphatidyl-1D-myo-inositol 3,4-bisphosphate. ATP + 1-Phosphatidyl-1D-myo-inositol 4-phosphate <=> ADP + 1-Phosphatidyl-1D-myo-inositol 3,4-bisphosphate (R05795, EC 2.7.1.154). Catalysed by phosphatidylinositol-4-phosphate 3-kinase: 109867651, pik3c2g, 109891616, 109893167, 109897747.
- 1-Phosphatidyl-1D-myo-inositol 3,4-bisphosphate <=> 1-Phosphatidyl-1D-myo-inositol 3-phosphate. 1-Phosphatidyl-1D-myo-inositol 3,4-bisphosphate + H2O <=> 1-Phosphatidyl-1D-myo-inositol 3-phosphate + Orthophosphate (R07299, EC 3.1.3.66). Catalysed by inositol polyphosphate-4-phosphatase: 109871185, 109881902, 109882097, 109882390, 109882601, 109887314.
- (GlcN)1 (Ino(acyl)-P)1 (Man)4 (EtN)1 (P)1 <=> (GlcN)1 (Ino(acyl)-P)1 (Man)4 (EtN)2 (P)2. Phosphatidylethanolamine + G00140 <=> 1,2-Diacyl-sn-glycerol + G00141 (R05923, EC 2.7.-.-). Catalysed by GPI ethanolamine phosphate transferase 2/3 subunit F: 109865564, 109870484; GPI ethanolamine phosphate transferase 3 subunit O: pigo.
- (GlcN)1 (Ino(acyl)-P)1 (Man)4 (EtN)2 (P)2 <=> (GlcN)1 (Ino(acyl)-P)1 (Man)4 (EtN)3 (P)3. Phosphatidylethanolamine + G00141 <=> 1,2-Diacyl-sn-glycerol + G00151 (R05924, EC 2.7.-.-). Catalysed by GPI ethanolamine phosphate transferase 2/3 subunit F: 109865564, 109870484; ethanolamine phosphate transferase 2 subunit G: 109864865, 109905297.
- Menaquinone <=> Menaquinol. Menaquinone + H+ + NADH <=> Menaquinol + NAD+ (R02964, EC 1.6.5.2). Catalysed by NAD(P)H dehydrogenase (quinone): 109885081, 109885082.
- 2-Polyprenyl-6-methoxyphenol <=> 2-Polyprenyl-6-methoxy-1,4-benzoquinone. 2-Polyprenyl-6-methoxyphenol + Oxygen <=> 2-Polyprenyl-6-methoxy-1,4-benzoquinone + H2O (R08773, EC 1.14.13.-). Catalysed by 4-hydroxy-3-polyprenylbenzoate 5-hydroxylase / 2-methoxy-6-polyprenylphenol 4-hydroxylase: coq6.
- 2-Polyprenyl-6-methoxy-1,4-benzoquinone <=> 2-Polyprenyl-3-methyl-6-methoxy-1,4-benzoquinone. 2-Polyprenyl-6-methoxy-1,4-benzoquinone + S-Adenosyl-L-methionine <=> 2-Polyprenyl-3-methyl-6-methoxy-1,4-benzoquinone + S-Adenosyl-L-homocysteine (R08774). Catalysed by 2-methoxy-6-polyprenyl-1,4-benzoquinol methylase: coq5.
- L-Homocysteine <=> L-Methionine. S-Methyl-L-methionine + L-Homocysteine <=> 2 L-Methionine (R11063, EC 2.1.1.10). Catalysed by homocysteine S-methyltransferase: zgc:172121 (109889006).
- UDP-glucose <=> D-Glucose 1-phosphate. UDP-glucose + H2O <=> UMP + D-Glucose 1-phosphate (R00287, EC 3.6.1.9). Catalysed by ectonucleotide pyrophosphatase/phosphodiesterase family member 1/3: 109866331, enpp1, 109907495.
- Sucrose <=> D-Glucose + D-Fructose. Sucrose + H2O <=> D-Fructose + D-Glucose (R00801, EC 3.2.1.20). Catalysed by lysosomal alpha-glucosidase: gaa (109880245), 109883780, 109887863.
- D-Glucose 1-phosphate <=> alpha-D-Glucose 1,6-bisphosphate. 3-Phospho-D-glyceroyl phosphate + D-Glucose 1-phosphate <=> 3-Phospho-D-glycerate + alpha-D-Glucose 1,6-bisphosphate (R01660, EC 2.7.1.106). Catalysed by glucose-1,6-bisphosphate synthase: pgm2l1 (109908841).
- alpha,alpha-Trehalose <=> D-Glucose. alpha,alpha-Trehalose + H2O <=> 2 D-Glucose (R00010, EC 3.2.1.28). Catalysed by alpha,alpha-trehalase: treh (109883685).
- Cellobiose <=> D-Glucose. Cellobiose + H2O <=> 2 D-Glucose (R00306, EC 3.2.1.21). Catalysed by beta-glucosidase: gba3.
- Cellodextrin <=> Cellobiose. Cellodextrin + (n-2) H2O <=> (n-2) D-Glucose + Cellobiose (R02887, EC 3.2.1.21). Catalysed by beta-glucosidase: gba3.
- beta-D-Glucoside <=> D-Glucose. beta-D-Glucoside + H2O <=> D-Glucose + ROH (R03527, EC 3.2.1.21). Catalysed by beta-glucosidase: gba3.
- UDP-glucuronate <=> D-Glucuronate. UDP-glucuronate + H2O <=> UDP + D-Glucuronate (R08615, EC 2.4.1.17). Catalysed by glucuronosyltransferase: 109870853, 109871863, 109875977, 109877153, 109878359, 109880398, 109881055, 109881058, 109886171, 109887049, 109892642, 109895081, 109897092, 109899503, 116356321.
- D-Glucuronolactone <=> D-Glucarate. D-Glucuronolactone + NAD+ + 2 H2O <=> D-Glucarate + NADH + H+ (R02957, EC 1.2.1.3). Catalysed by aldehyde dehydrogenase (NAD+): aldh3a2b, 109876466, 109876471, 109883854, aldh16a1, 109901850, 109905018, 109907444; aldehyde dehydrogenase family 9 member A1: aldh9a1b, 109902815; aldehyde dehydrogenase family 7 member A1: aldh7a1.
- L-Arabitol <=> L-Arabinose. L-Arabitol + NAD+ <=> L-Arabinose + NADH + H+ (R01758, EC 1.1.1.21). Catalysed by aldehyde reductase: 109864332, 109896780.
- L-Arabitol <=> L-Arabinose. L-Arabitol + NADP+ <=> L-Arabinose + NADPH + H+ (R01759, EC 1.1.1.21). Catalysed by aldehyde reductase: 109864332, 109896780.
- (GlcNAc)3 (Man)3 (Asn)1 <=> (GlcNAc)3 (LFuc)1 (Man)3 (Asn)1. GDP-L-fucose + G00014 <=> GDP + G10770 (R09319, EC 2.4.1.68). Catalysed by glycoprotein 6-alpha-L-fucosyltransferase: 109882645, 109894294, 109900289, fut8a.
- (Gal)1 (GlcNAc)3 (LFuc)1 (Man)3 (Asn)1 <=> (Gal)1 (GlcNAc)2 (LFuc)1 (Man)3 (Asn)1. G13057 + H2O <=> N-Acetyl-D-glucosamine + G13058 (R09323, EC 3.2.1.52). Catalysed by hexosaminidase: hexd (109870232), zgc:113333 (109877042).
- Indole-3-acetaldehyde <=> Indole-3-acetate. Indole-3-acetaldehyde + NAD+ + H2O <=> Indole-3-acetate + NADH + H+ (R02678, EC 1.2.1.3). Catalysed by aldehyde dehydrogenase (NAD+): aldh3a2b, 109876466, 109876471, 109883854, aldh16a1, 109901850, 109905018, 109907444; aldehyde dehydrogenase family 9 member A1: aldh9a1b, 109902815; aldehyde dehydrogenase family 7 member A1: aldh7a1.
- L-Tryptophan <=> Indolepyruvate. L-Tryptophan + H2O + Oxygen <=> Indolepyruvate + Ammonia + Hydrogen peroxide (R00677, EC 1.4.3.2). Catalysed by L-amino-acid oxidase: il4i1, 116353633.
- 3,4-Dihydroxyphenylacetaldehyde <=> 3,4-Dihydroxyphenylacetate. 3,4-Dihydroxyphenylacetaldehyde + NAD+ + H2O <=> 3,4-Dihydroxyphenylacetate + NADH + H+ (R03300, EC 1.2.1.5). Catalysed by aldehyde dehydrogenase (NAD(P)+): aldh3b4, 109892284, 109893596.
- 3,4-Dihydroxyphenylacetaldehyde <=> 3,4-Dihydroxyphenylacetate. 3,4-Dihydroxyphenylacetaldehyde + NADP+ + H2O <=> 3,4-Dihydroxyphenylacetate + NADPH + H+ (R03302, EC 1.2.1.5). Catalysed by aldehyde dehydrogenase (NAD(P)+): aldh3b4, 109892284, 109893596.
- L-Formylkynurenine <=> Formylanthranilate. L-Formylkynurenine + H2O <=> Formylanthranilate + L-Alanine (R03936, EC 3.7.1.3). Catalysed by kynureninase: kynu.
- Formylanthranilate <=> Anthranilate. Formylanthranilate + H2O <=> Formate + Anthranilate (R00988, EC 3.5.1.9). Catalysed by arylformamidase: afmid, 116366566.
- Anthranilate <=> L-Kynurenine. L-Kynurenine + H2O <=> Anthranilate + L-Alanine (R00987, EC 3.7.1.3). Catalysed by kynureninase: kynu.
- L-Kynurenine <=> 4-(2-Aminophenyl)-2,4-dioxobutanoate. L-Kynurenine + 2-Oxoglutarate <=> 4-(2-Aminophenyl)-2,4-dioxobutanoate + L-Glutamate (R01956, EC 2.6.1.7). Catalysed by kynurenine---oxoglutarate transaminase / cysteine-S-conjugate beta-lyase / glutamine---phenylpyruvate transaminase: kyat1, kyat3.2; kynurenine/2-aminoadipate aminotransferase: aadat.
- 3-Hydroxyanthranilate <=> Cinnavalininate. 2 3-Hydroxyanthranilate + 4 Oxygen <=> Cinnavalininate + 2 Superoxide + 2 Hydrogen peroxide + 2 H+ (R02670, EC 1.11.1.6). Catalysed by catalase: 109865651, cat, 109889977.
- Nicotinate D-ribonucleotide <=> Nicotinate. Nicotinate D-ribonucleotide + Diphosphate + ADP + Orthophosphate <=> Nicotinate + 5-Phospho-alpha-D-ribose 1-diphosphate + ATP + H2O + H+ (R01724, EC 6.3.4.21). Catalysed by nicotinate phosphoribosyltransferase: naprt (109902799).
- Nicotinamide <=> 1-Methylnicotinamide. S-Adenosyl-L-methionine + Nicotinamide + H+ <=> S-Adenosyl-L-homocysteine + 1-Methylnicotinamide (R01269, EC 2.1.1.1). Catalysed by nicotinamide N-methyltransferase: zgc:64002 (109881057).
- 1-Methylnicotinamide <=> N1-Methyl-4-pyridone-5-carboxamide. 1-Methylnicotinamide + Oxygen + H2O <=> N1-Methyl-4-pyridone-5-carboxamide + Hydrogen peroxide + H+ (R04085, EC 1.2.3.1). Catalysed by aldehyde oxidase: aox6, aox5.
- 1-Methylnicotinamide <=> N1-Methyl-2-pyridone-5-carboxamide. 1-Methylnicotinamide + Oxygen + H2O <=> N1-Methyl-2-pyridone-5-carboxamide + Hydrogen peroxide + H+ (R08408, EC 1.2.3.1). Catalysed by aldehyde oxidase: aox6, aox5.
- Nicotinate D-ribonucleotide <=> Deamino-NAD+. Deamino-NAD+ + H2O <=> AMP + Nicotinate D-ribonucleotide (R03004, EC 3.6.1.22, 3.6.1.9). Catalysed by ectonucleotide pyrophosphatase/phosphodiesterase family member 1/3: 109866331, enpp1, 109907495; NAD+ diphosphatase: nudt13 (109865368), nudt12 (109884514).
- Nicotinate D-ribonucleotide <=> Nicotinate D-ribonucleoside. Nicotinate D-ribonucleotide + H2O <=> Nicotinate D-ribonucleoside + Orthophosphate (R03346, EC 3.1.3.5). Catalysed by 5'-nucleotidase: nt5m, 109866363, 109867263, 109868469, 109873717, 109883907, nt5c1aa, nt5c2a, 109893768, 109894946, 109896623, 109900888, 109904522; 5'-nucleotidase: nt5e, 109893981, 109900630.
- Nicotinate D-ribonucleoside <=> Nicotinate. Nicotinate D-ribonucleoside + Orthophosphate <=> Nicotinate + alpha-D-Ribose 1-phosphate + H+ (R02295, EC 2.4.2.1). Catalysed by purine-nucleoside phosphorylase: 109867745, 109874780, 109882428, pnp6, pnp4a, 109896923, pnp4b, 109906393.
- Nicotinate D-ribonucleotide <=> Nicotinate D-ribonucleoside. Nicotinate D-ribonucleotide + ADP <=> Nicotinate D-ribonucleoside + ATP (R03347, EC 2.7.1.173). Catalysed by nicotinamide/nicotinate riboside kinase: 109874590, mibp2 (109880292), nmrk1 (109895691), 109902419.
- NAD+ <=> Nicotinamide. NAD+ + H2O <=> Nicotinamide + ADP-ribose (R00102, EC 3.2.2.6). Catalysed by ADP-ribosyl cyclase 1: 109899432, 109899433; NAD(+) hydrolase SARM1: 109875613, 109905653.
- NAD+ <=> NADP+. ATP + NAD+ <=> ADP + NADP+ (R00104, EC 2.7.1.23). Catalysed by NAD+ kinase: nadk2 (109868343), nadka (109869047), 109874506, 109908080.
- NAD+ <=> Nicotinamide. NAD+ + Histone N6-acetyl-L-lysine + H2O <=> Nicotinamide + Histone-L-lysine + O-Acetyl-ADP-ribose + H+ (R10633, EC 2.3.1.286). Catalysed by NAD-dependent protein deacetylase sirtuin 1: 109889761, 109899577; NAD-dependent protein deacetylase sirtuin 2: sirt2 (109905546); NAD-dependent protein deacetylase sirtuin 3: si:dkey-103i16.6 (109867695), 109877165, 116371138; NAD-dependent protein deacetylase/lipoamidase sirtuin 4: sirt4 (109893606); NAD-dependent protein deacetylase sirtuin 5: 109872231, sirt5 (109898100); NAD-dependent protein deacetylase sirtuin 6: sirt6 (109872346); NAD-dependent protein deacetylase sirtuin 7: sirt7 (109876256).
- NAD+ <=> Nicotinamide. NAD+ + Protein N6-acetyl-L-lysine + H2O <=> Nicotinamide + Protein lysine + O-Acetyl-ADP-ribose + H+ (R10634, EC 2.3.1.286). Catalysed by NAD-dependent protein deacetylase sirtuin 1: 109889761, 109899577; NAD-dependent protein deacetylase sirtuin 2: sirt2; NAD-dependent protein deacetylase sirtuin 3: si:dkey-103i16.6, 109877165, 116371138; NAD-dependent protein deacetylase/lipoamidase sirtuin 4: sirt4; NAD-dependent protein deacetylase sirtuin 5: 109872231, sirt5; NAD-dependent protein deacetylase sirtuin 6: sirt6; NAD-dependent protein deacetylase sirtuin 7: sirt7.
- NAD+ <=> NADP+. NADPH + NAD+ + H+ <=> NADP+ + NADH + H+ (R13176, EC 7.1.1.1). Catalysed by proton-translocating NAD(P)+ transhydrogenase: 109881718, nnt2 (109881719), nnt (109892468).
- dGDP <=> dGTP. dGTP + Pyruvate <=> dGDP + Phosphoenolpyruvate (R01858, EC 2.7.1.40). Catalysed by pyruvate kinase: 109881270, 109884269, 109885414, pkma, 109895426.
- dGDP <=> dGMP. ATP + dGMP <=> ADP + dGDP (R02090, EC 2.7.4.8). Catalysed by guanylate kinase: 109871729, guk1a, 109888514.
- dCDP <=> dCMP. ATP + dCMP <=> ADP + dCDP (R01665, EC 2.7.4.14). Catalysed by UMP-CMP kinase: cmpk1; UMP-CMP kinase 2, mitochondrial: cmpk2.
- dCDP <=> dCMP. dCDP + H2O <=> dCMP + Orthophosphate (R01667, EC 3.6.1.12). Catalysed by dCTP diphosphatase: 109894020.
- Links Enzyme N6-(lipoyl)lysine + 4-Methyl-2-oxopentanoate and [Dihydrolipoyllysine-residue (2-methylpropanoyl)transferase] S-(3-methylbutanoyl)dihydrolipoyllysine. 4-Methyl-2-oxopentanoate + Enzyme N6-(lipoyl)lysine <=> [Dihydrolipoyllysine-residue (2-methylpropanoyl)transferase] S-(3-methylbutanoyl)dihydrolipoyllysine + CO2 (R01702, EC 1.2.4.4). Catalysed by 2-oxoisovalerate dehydrogenase E1 component subunit alpha: bckdha; 2-oxoisovalerate dehydrogenase E1 component subunit beta: 109864604, 109902209.
- L-Arginine <=> N(omega)-Hydroxyarginine. L-Arginine + Oxygen + NADPH + H+ <=> N(omega)-Hydroxyarginine + NADP+ + H2O (R00558, EC 1.14.13.39). Catalysed by nitric-oxide synthase, brain: nos1 (109883580), 109896184; nitric-oxide synthase, inducible: 109906100, nos2b (109909545).
- N(omega)-Hydroxyarginine <=> Nitric oxide. NADPH + 2 N(omega)-Hydroxyarginine + 2 Oxygen + H+ <=> NADP+ + 2 Nitric oxide + 2 L-Citrulline + 2 H2O (R00111, EC 1.14.13.39). Catalysed by nitric-oxide synthase, brain: nos1, 109896184; nitric-oxide synthase, inducible: 109906100, nos2b.
- 4-Guanidinobutanoate <=> 4-Aminobutanoate. L-Arginine + 4-Aminobutanoate <=> L-Ornithine + 4-Guanidinobutanoate (R01989, EC 2.1.4.1). Catalysed by glycine amidinotransferase: 109882238, 109882240.
- 4-Aminobutanoate <=> Homocarnosine. ATP + L-Histidine + 4-Aminobutanoate <=> ADP + Orthophosphate + Homocarnosine (R01991, EC 6.3.2.11). Catalysed by carnosine synthase: 109864656, 109905077.
- 4-Aminobutanoate <=> Homocarnosine. Homocarnosine + H2O <=> 4-Aminobutanoate + L-Histidine (R01992, EC 3.4.13.18, 3.4.13.20). Catalysed by beta-Ala-His dipeptidase: 109901869; cytosolic nonspecific dipeptidase: 109903118, 109907431.
- 4-Guanidinobutanoate <=> 4-Aminobutanoate. 4-Guanidinobutanoate + H2O <=> 4-Aminobutanoate + Urea (R01990, EC 3.5.3.7). Catalysed by taurocyamine/4-guanidinobutanoate/3-guanidinopropanoate hydrolase: agmat (109908227).
- D-Arginine <=> 5-Guanidino-2-oxopentanoate. D-Arginine + H2O + Oxygen <=> 5-Guanidino-2-oxopentanoate + Ammonia + Hydrogen peroxide (R02923, EC 1.4.3.3). Catalysed by D-amino-acid oxidase: dao.
- L-Citrulline <=> L-Arginine. 2 L-Arginine + 4 Oxygen + 3 NADPH + 3 H+ <=> 2 Nitric oxide + 2 L-Citrulline + 3 NADP+ + 4 H2O (R00557, EC 1.14.13.39). Catalysed by nitric-oxide synthase, brain: nos1, 109896184; nitric-oxide synthase, inducible: 109906100, nos2b.
- Pyridoxal phosphate <=> Pyridoxamine phosphate. Pyridoxamine phosphate + H2O + Oxygen <=> Pyridoxal phosphate + Ammonia + Hydrogen peroxide (R00277, EC 1.4.3.5). Catalysed by pyridoxamine 5'-phosphate oxidase: pnpo, 109870280.
- Pyridoxamine phosphate <=> Pyridoxamine. ATP + Pyridoxamine <=> ADP + Pyridoxamine phosphate (R02493, EC 2.7.1.35). Catalysed by pyridoxine kinase: 109867226, 109871000, pdxkb, 109906666.
- Pyridoxamine phosphate <=> Pyridoxamine. Pyridoxamine + Orthophosphate <=> Pyridoxamine phosphate + H2O (R02494, EC 3.1.3.74). Catalysed by pyridoxal phosphatase: 109896009, 109903765; pyridoxal phosphate phosphatase PHOSPHO2: 109879261, 109879263.
- D-Gluconic acid <=> D-Glucono-1,5-lactone. D-Glucono-1,5-lactone + H2O <=> D-Gluconic acid (R01519, EC 3.1.1.17). Catalysed by gluconolactonase: rgn, 116359768.
- D-Gluconic acid <=> 6-Phospho-D-gluconate. ATP + D-Gluconic acid <=> ADP + 6-Phospho-D-gluconate (R01737, EC 2.7.1.12). Catalysed by gluconokinase: idnk (109875736).
- Tryptamine <=> Indole-3-acetaldehyde. Tryptamine + H2O + Oxygen <=> Indole-3-acetaldehyde + Ammonia + Hydrogen peroxide (R02173, EC 1.4.3.22, 1.4.3.4). Catalysed by monoamine oxidase: 109868164, 109870689, maoa; diamine oxidase: aoc1 (109899365), 109908743.
- Pregnenolone <=> 3beta-Hydroxypregn-5-en-20-one sulfate. Pregnenolone + Sulfate <=> 3beta-Hydroxypregn-5-en-20-one sulfate + H2O (R08942, EC 3.1.6.2). Catalysed by steryl-sulfatase: sts.
- Pregnenolone <=> 3beta-Hydroxypregn-5-en-20-one sulfate. Pregnenolone + 3'-Phosphoadenylyl sulfate <=> 3beta-Hydroxypregn-5-en-20-one sulfate + Adenosine 3',5'-bisphosphate (R08978, EC 2.8.2.2). Catalysed by alcohol sulfotransferase: sult2st2, sult2st3.
- 17alpha-Hydroxyprogesterone <=> Androstenedione. 17alpha-Hydroxyprogesterone + [Reduced NADPH---hemoprotein reductase] + Oxygen <=> Androstenedione + Acetate + [Oxidized NADPH---hemoprotein reductase] + H2O (R08518, EC 1.14.14.32). Catalysed by steroid 17alpha-monooxygenase / 17alpha-hydroxyprogesterone deacetylase: cyp17a2, cyp17a1.
- Androstenedione <=> 11beta-Hydroxyandrost-4-ene-3,17-dione. 2 Reduced adrenal ferredoxin + Androstenedione + Oxygen + 2 H+ <=> 11beta-Hydroxyandrost-4-ene-3,17-dione + 2 Oxidized adrenal ferredoxin + H2O (R02725, EC 1.14.15.4). Catalysed by steroid 11beta-monooxygenase: 109881262.
- 11beta-Hydroxyandrost-4-ene-3,17-dione <=> Adrenosterone. 11beta-Hydroxyandrost-4-ene-3,17-dione + NADP+ <=> Adrenosterone + NADPH + H+ (R04758, EC 1.1.1.146). Catalysed by corticosteroid 11-beta-dehydrogenase isozyme 1: 109874764, 109897840, 109902963.
- Androstenedione <=> 5alpha-Androstane-3,17-dione. 5alpha-Androstane-3,17-dione + NADP+ <=> Androstenedione + NADPH + H+ (R10242, EC 1.3.1.22). Catalysed by 3-oxo-5-alpha-steroid 4-dehydrogenase 1: srd5a1; 3-oxo-5-alpha-steroid 4-dehydrogenase 2: 109865644, 109890015, srd5a2b; 3-oxo-5-alpha-steroid 4-dehydrogenase 3 / polyprenol reductase: srd5a3.
- 5alpha-Androstane-3,17-dione <=> Dihydrotestosterone. 5alpha-Androstane-3,17-dione + NADPH + H+ <=> Dihydrotestosterone + NADP+ (R13220, EC 1.1.1.64). Catalysed by testosterone 17beta-dehydrogenase (NADP+): hsd17b3, 109895148.
- Androsterone <=> 5alpha-Androstane-3,17-dione. Androsterone + NAD+ <=> 5alpha-Androstane-3,17-dione + NADH + H+ (R02476, EC 1.1.1.-). Catalysed by 11-cis-retinol dehydrogenase / 3alpha-hydroxysteroid dehydrogenase: 109879791, 109890309.
- Androsterone <=> Androsterone glucuronide. Androsterone + UDP-glucuronate <=> Androsterone glucuronide + UDP (R02478, EC 2.4.1.17). Catalysed by glucuronosyltransferase: 109870853, 109871863, 109875977, 109877153, 109878359, 109880398, 109881055, 109881058, 109886171, 109887049, 109892642, 109895081, 109897092, 109899503, 116356321.
- Progesterone <=> 5beta-Pregnane-3,20-dione. 5beta-Pregnane-3,20-dione + Acceptor <=> Progesterone + Reduced acceptor (R02215, EC 1.3.99.6). Catalysed by 3-oxo-5-beta-steroid 4-dehydrogenase: akr1d1.
- Progesterone <=> 11beta-Hydroxyprogesterone. Progesterone + 2 Reduced ferredoxin + Oxygen + 2 H+ <=> 11beta-Hydroxyprogesterone + 2 Oxidized ferredoxin + H2O (R02218, EC 1.14.15.4). Catalysed by steroid 11beta-monooxygenase: 109881262.
- 11beta-Hydroxyprogesterone <=> Corticosterone. 11beta-Hydroxyprogesterone + [Reduced NADPH---hemoprotein reductase] + Oxygen <=> Corticosterone + [Oxidized NADPH---hemoprotein reductase] + H2O (R03849, EC 1.14.14.16). Catalysed by steroid 21-monooxygenase: 109900152, 116365614.
- Progesterone <=> 5beta-Pregnane-3,20-dione. Progesterone + NADPH + H+ <=> 5beta-Pregnane-3,20-dione + NADP+ (R02219, EC 1.3.1.3). Catalysed by 3-oxo-5-beta-steroid 4-dehydrogenase: akr1d1.
- Dehydroepiandrosterone <=> Dehydroepiandrosterone sulfate. Dehydroepiandrosterone sulfate + H2O <=> Dehydroepiandrosterone + Sulfate (R03404, EC 3.1.6.2). Catalysed by steryl-sulfatase: sts.
- Dehydroepiandrosterone <=> Dehydroepiandrosterone sulfate. 3'-Phosphoadenylyl sulfate + Dehydroepiandrosterone <=> Adenosine 3',5'-bisphosphate + Dehydroepiandrosterone sulfate (R03405, EC 2.8.2.2). Catalysed by alcohol sulfotransferase: sult2st2, sult2st3.
